Methylglyoxal metabolism in Saccharomyces cerevisiae S288C
Subsystem of The Consensus Genome-Scale Metabolic Model of Yeast (hongzhonglu/digital_cell_course), a genome-scale metabolic model of Saccharomyces cerevisiae S288C. It holds 6 reactions and 6 genes.

1. Putative aryl-alcohol dehydrogenase AAD3 (EC 1.1.1.-) (r_4175)
   NAD + 3-chlorobenzyl alcohol ⇌ H+ + NADH + 3-chlorobenzaldehyde  (cytoplasm)
   Genes: AAD3 or AAD4 or AAD10 or AAD14 or AAD15 or YPL088W
   Note: added after new annotation (PR #142)

2. Putative aryl-alcohol dehydrogenase AAD3 (EC 1.1.1.-) (r_4176)
   NAD + 3-hydroxybenzyl alcohol ⇌ H+ + NADH + 3-hydroxybenzaldehyde  (cytoplasm)
   Genes: AAD3 or AAD4 or AAD10 or AAD14 or AAD15 or YPL088W
   Note: added after new annotation (PR #142)

3. Putative aryl-alcohol dehydrogenase AAD3 (EC 1.1.1.-) (r_4177)
   NAD + 3-methylbenzyl alcohol ⇌ H+ + NADH + 3-methylbenzaldehyde  (cytoplasm)
   Genes: AAD3 or AAD4 or AAD10 or AAD14 or AAD15 or YPL088W
   Note: added after new annotation (PR #142)

4. Putative aryl-alcohol dehydrogenase AAD3 (EC 1.1.1.-) (r_4178)
   NAD + 4-isopropylbenzyl alcohol ⇌ H+ + NADH + p-cumic aldehyde  (cytoplasm)
   Genes: AAD3 or AAD4 or AAD10 or AAD14 or AAD15 or YPL088W
   Note: added after new annotation (PR #142)

5. Putative aryl-alcohol dehydrogenase AAD3 (EC 1.1.1.-) (r_4179)
   NAD + 4-methylbenzyl alcohol ⇌ H+ + NADH + 4-methylbenzaldehyde  (cytoplasm)
   Genes: AAD3 or AAD4 or AAD10 or AAD14 or AAD15 or YPL088W
   Note: added after new annotation (PR #142)

6. Benzyl alcohol:NAD+ oxidoreductase (r_4180), EC 1.1.1.-
   NAD + benzyl alcohol ⇌ H+ + NADH + benzaldehyde  (cytoplasm)
   Genes: AAD3 or AAD4 or AAD10 or AAD14 or AAD15 or YPL088W
   Note: added after new annotation (PR #142)